AGORA2 Helicobacter pylori 2018: Fatty acid synthesis
Organism: Helicobacter pylori 2018
99 reactions and 6 genes.
Reactions are grouped by the subsystem they have in other AGORA2 strains.

1. 2-methylpropionyl-ACPmalonyl-[acyl-carrier-protein] C-acyltransferase (decarboxylating), EC 2.3.1.41
   2-methylpropionyl-ACP,isobutyryl-ACP + H+ + Malonyl-[acyl-carrier protein] => 4-methyl-3-oxo-pentanoyl-ACP + acyl carrier protein + CO2  (cytoplasm)
   Genes: HP2018_RS01020 and HP2018_RS02660

2. 4-methyl-3-oxo-pentanoyl-ACPNADP+ oxidoreductase, EC 1.1.1.100
   4-methyl-3-oxo-pentanoyl-ACP + H+ + NADPH <=> 4-methyl-3-hydroxy-pentanoyl-ACP + NADP+  (cytoplasm)
   Genes: HP2018_RS02670 or HP2018_RS02155

3. 3-methylbutanoyl-ACPmalonyl-[acyl-carrier-protein] C-acyltransferase (decarboxylating), EC 2.3.1.41
   3-methylbutanoyl-ACP,isovaleryl-ACP + H+ + Malonyl-[acyl-carrier protein] => 5-methyl-3-oxo-hexanoyl-ACP + acyl carrier protein + CO2  (cytoplasm)
   Genes: HP2018_RS02660 and HP2018_RS01020

4. 5-methyl-3-oxo-hexanoyl-ACPNADP+ oxidoreductase, EC 1.1.1.100
   5-methyl-3-oxo-hexanoyl-ACP + H+ + NADPH <=> 5-methyl-3-hydroxy-hexanoyl-ACP + NADP+  (cytoplasm)
   Genes: HP2018_RS02155 or HP2018_RS02670

5. 5-methyl-3-hydroxy-hexanoyl-ACP hydro-lyase, EC 4.2.1.59
   5-methyl-3-hydroxy-hexanoyl-ACP => 5-methyl-trans-hex-2-enoyl-ACP + H2O  (cytoplasm)

6. 5-methyl-trans-hex-2-enoyl-ACPNAD+ oxidoreductase (A-specific), EC 1.3.1.9
   5-methyl-trans-hex-2-enoyl-ACP + H+ + NADH => 5-methyl-hexanoyl-ACP + NAD+  (cytoplasm)
   Genes: HP2018_RS00985

7. 5-methyl-hexanoyl-ACPmalonyl-[acyl-carrier-protein] C-acyltransferase (decarboxylating), EC 2.3.1.41
   5-methyl-hexanoyl-ACP + H+ + Malonyl-[acyl-carrier protein] => 7-methyl-3-oxo-octanoyl-ACP + acyl carrier protein + CO2  (cytoplasm)
   Genes: HP2018_RS01020 and HP2018_RS02660

8. 7-methyl-3-oxo-octanoyl-ACPNADP+ oxidoreductase, EC 1.1.1.100
   7-methyl-3-oxo-octanoyl-ACP + H+ + NADPH <=> 7-methyl-3-hydroxy-octanoyl-ACP + NADP+  (cytoplasm)
   Genes: HP2018_RS02155 or HP2018_RS02670

9. 7-methyl-3-hydroxy-octanoyl-ACP hydro-lyase, EC 4.2.1.59
   7-methyl-3-hydroxy-octanoyl-ACP => 7-methyl-trans-oct-2-enoyl-ACP + H2O  (cytoplasm)

10. 7-methyl-trans-oct-2-enoyl-ACPNAD+ oxidoreductase (A-specific), EC 1.3.1.9
   7-methyl-trans-oct-2-enoyl-ACP + H+ + NADH => 7-methyl-octanoyl-ACP + NAD+  (cytoplasm)
   Genes: HP2018_RS00985

11. 7-methyl-octanoyl-ACPmalonyl-[acyl-carrier-protein] C-acyltransferase (decarboxylating), EC 2.3.1.41
   7-methyl-octanoyl-ACP + H+ + Malonyl-[acyl-carrier protein] => 9-methyl-3-oxo-decanoyl-ACP + acyl carrier protein + CO2  (cytoplasm)
   Genes: HP2018_RS02660 and HP2018_RS01020

12. 9-methyl-3-oxo-decanoyl-ACPNADP+ oxidoreductase, EC 1.1.1.100
   9-methyl-3-oxo-decanoyl-ACP + H+ + NADPH <=> 9-methyl-3-hydroxy-decanoyl-ACP + NADP+  (cytoplasm)
   Genes: HP2018_RS02670 or HP2018_RS02155

13. 9-methyl-3-hydroxy-decanoyl-ACP hydro-lyase, EC 4.2.1.59
   9-methyl-3-hydroxy-decanoyl-ACP => 9-methyl-trans-dec-2-enoyl-ACP + H2O  (cytoplasm)

14. 9-methyl-trans-dec-2-enoyl-ACPNAD+ oxidoreductase (A-specific), EC 1.3.1.9
   9-methyl-trans-dec-2-enoyl-ACP + H+ + NADH => 9-methyl-decanoyl-ACP + NAD+  (cytoplasm)
   Genes: HP2018_RS00985

15. 9-methyl-decanoyl-ACPmalonyl-[acyl-carrier-protein] C-acyltransferase (decarboxylating), EC 2.3.1.41
   9-methyl-decanoyl-ACP + H+ + Malonyl-[acyl-carrier protein] => 11-methyl-3-oxo-dodecanoyl-ACP + acyl carrier protein + CO2  (cytoplasm)
   Genes: HP2018_RS01020 and HP2018_RS02660

16. 11-methyl-3-oxo-dodecanoyl-ACPNADP+ oxidoreductase, EC 1.1.1.100
   11-methyl-3-oxo-dodecanoyl-ACP + H+ + NADPH <=> 11-methyl-3-hydroxy-dodecanoyl-ACP + NADP+  (cytoplasm)
   Genes: HP2018_RS02155 or HP2018_RS02670

17. 11-methyl-3-hydroxy-dodecanoyl-ACP hydro-lyase, EC 4.2.1.59
   11-methyl-3-hydroxy-dodecanoyl-ACP => 11-methyl-trans-dodec-2-enoyl-ACP + H2O  (cytoplasm)

18. 11-methyl-trans-dodec-2-enoyl-ACPNAD+ oxidoreductase (A-specific), EC 1.3.1.9
   11-methyl-trans-dodec-2-enoyl-ACP + H+ + NADH => 11-methyl-dodecanoyl-ACP + NAD+  (cytoplasm)
   Genes: HP2018_RS00985

19. 11-methyl-dodecanoyl-ACPmalonyl-[acyl-carrier-protein] C-acyltransferase (decarboxylating), EC 2.3.1.41
   11-methyl-dodecanoyl-ACP + H+ + Malonyl-[acyl-carrier protein] => 13-methyl-3-oxo-tetra-decanoyl-ACP + acyl carrier protein + CO2  (cytoplasm)
   Genes: HP2018_RS01020 and HP2018_RS02660

20. 13-methyl-3-oxo-tetra-decanoyl-ACPNADP+ oxidoreductase, EC 1.1.1.100
   13-methyl-3-oxo-tetra-decanoyl-ACP + H+ + NADPH <=> 13-methyl-3-hydroxy-tetra-decanoyl-ACP + NADP+  (cytoplasm)
   Genes: HP2018_RS02155 or HP2018_RS02670

21. 13-methyl-3-hydroxy-tetra-decanoyl-ACP hydro-lyase, EC 4.2.1.59
   13-methyl-3-hydroxy-tetra-decanoyl-ACP => 13-methyl-trans-tetra-dec-2-enoyl-ACP + H2O  (cytoplasm)

22. 13-methyl-trans-tetra-dec-2-enoyl-ACPNAD+ oxidoreductase (A-specific), EC 1.3.1.9
   13-methyl-trans-tetra-dec-2-enoyl-ACP + H+ + NADH => 13-methyl-tetra-decanoyl-ACP + NAD+  (cytoplasm)
   Genes: HP2018_RS00985

23. 13-methyl-tetra-decanoyl-ACPmalonyl-[acyl-carrier-protein] C-acyltransferase (decarboxylating), EC 2.3.1.41
   13-methyl-tetra-decanoyl-ACP + H+ + Malonyl-[acyl-carrier protein] => 15-methyl-3-oxo-hexa-decanoyl-ACP + acyl carrier protein + CO2  (cytoplasm)
   Genes: HP2018_RS01020 and HP2018_RS02660

24. 15-methyl-3-oxo-hexa-decanoyl-ACPNADP+ oxidoreductase, EC 1.1.1.100
   15-methyl-3-oxo-hexa-decanoyl-ACP + H+ + NADPH <=> 15-methyl-3-hydroxy-hexa-decanoyl-ACP + NADP+  (cytoplasm)
   Genes: HP2018_RS02670 or HP2018_RS02155

25. 15-methyl-3-hydroxy-hexa-decanoyl-ACP hydro-lyase, EC 4.2.1.59
   15-methyl-3-hydroxy-hexa-decanoyl-ACP => 15-methyl-trans-hexa-dec-2-enoyl-ACP + H2O  (cytoplasm)

26. 15-methyl-trans-hexa-dec-2-enoyl-ACPNAD+ oxidoreductase (A-specific), EC 1.3.1.9
   15-methyl-trans-hexa-dec-2-enoyl-ACP + H+ + NADH => 15-methyl-hexa-decanoyl-ACP + NAD+  (cytoplasm)
   Genes: HP2018_RS00985

27. 4-methyl-3-oxo-hexanoyl-ACPmalonyl-[acyl-carrier-protein] C-acyltransferase (decarboxylating), EC 2.3.1.41
   2-methylbutanoyl-ACP,2-methylbutyryl-ACP + H+ + Malonyl-[acyl-carrier protein] => 4-methyl-3-oxo-hexanoyl-ACP + acyl carrier protein + CO2  (cytoplasm)
   Genes: HP2018_RS02660 and HP2018_RS01020

28. 4-methyl-3-oxo-hexanoyl-ACPNADP+ oxidoreductase, EC 1.1.1.100
   4-methyl-3-oxo-hexanoyl-ACP + H+ + NADPH <=> 4-methyl-3-hydroxy-hexanoyl-ACP + NADP+  (cytoplasm)
   Genes: HP2018_RS02155 or HP2018_RS02670

29. 4-methyl-3-hydroxy-hexanoyl-ACP hydro-lyase, EC 4.2.1.59
   4-methyl-3-hydroxy-hexanoyl-ACP => 4-methyl-trans-hex-2-enoyl-ACP + H2O  (cytoplasm)

30. 4-methyl-trans-hex-2-enoyl-ACPNAD+ oxidoreductase (A-specific), EC 1.3.1.9
   4-methyl-trans-hex-2-enoyl-ACP + H+ + NADH => 4-methyl-hexanoyl-ACP + NAD+  (cytoplasm)
   Genes: HP2018_RS00985

31. 4-methyl-hexanoyl-ACPmalonyl-[acyl-carrier-protein] C-acyltransferase (decarboxylating), EC 2.3.1.41
   4-methyl-hexanoyl-ACP + H+ + Malonyl-[acyl-carrier protein] => 6-methyl-3-oxo-octanoyl-ACP + acyl carrier protein + CO2  (cytoplasm)
   Genes: HP2018_RS01020 and HP2018_RS02660

32. 6-methyl-3-oxo-octanoyl-ACPNADP+ oxidoreductase, EC 1.1.1.100
   6-methyl-3-oxo-octanoyl-ACP + H+ + NADPH <=> 6-methyl-3-hydroxy-octanoyl-ACP + NADP+  (cytoplasm)
   Genes: HP2018_RS02670 or HP2018_RS02155

33. 6-methyl-3-hydroxy-octanoyl-ACP hydro-lyase, EC 4.2.1.59
   6-methyl-3-hydroxy-octanoyl-ACP => 6-methyl-trans-oct-2-enoyl-ACP + H2O  (cytoplasm)

34. 6-methyl-trans-oct-2-enoyl-ACPNAD+ oxidoreductase (A-specific), EC 1.3.1.9
   6-methyl-trans-oct-2-enoyl-ACP + H+ + NADH => 6-methyl-octanoyl-ACP + NAD+  (cytoplasm)
   Genes: HP2018_RS00985

35. 6-methyl-octanoyl-ACPmalonyl-[acyl-carrier-protein] C-acyltransferase (decarboxylating), EC 2.3.1.41
   6-methyl-octanoyl-ACP + H+ + Malonyl-[acyl-carrier protein] => 8-methyl-3-oxo-decanoyl-ACP + acyl carrier protein + CO2  (cytoplasm)
   Genes: HP2018_RS01020 and HP2018_RS02660

36. 8-methyl-3-oxo-decanoyl-ACPNADP+ oxidoreductase, EC 1.1.1.100
   8-methyl-3-oxo-decanoyl-ACP + H+ + NADPH <=> 8-methyl-3-hydroxy-decanoyl-ACP + NADP+  (cytoplasm)
   Genes: HP2018_RS02670 or HP2018_RS02155

37. 8-methyl-3-hydroxy-decanoyl-ACP hydro-lyase, EC 4.2.1.59
   8-methyl-3-hydroxy-decanoyl-ACP => 8-methyl-trans-dec-2-enoyl-ACP + H2O  (cytoplasm)

38. 8-methyl-trans-dec-2-enoyl-ACPNAD+ oxidoreductase (A-specific), EC 1.3.1.9
   8-methyl-trans-dec-2-enoyl-ACP + H+ + NADH => 8-methyl-decanoyl-ACP + NAD+  (cytoplasm)
   Genes: HP2018_RS00985

39. 8-methyl-decanoyl-ACPmalonyl-[acyl-carrier-protein] C-acyltransferase (decarboxylating), EC 2.3.1.41
   8-methyl-decanoyl-ACP + H+ + Malonyl-[acyl-carrier protein] => 10-methyl-3-oxo-dodecanoyl-ACP + acyl carrier protein + CO2  (cytoplasm)
   Genes: HP2018_RS01020 and HP2018_RS02660

40. 10-methyl-3-oxo-dodecanoyl-ACPNADP+ oxidoreductase, EC 1.1.1.100
   10-methyl-3-oxo-dodecanoyl-ACP + H+ + NADPH <=> 10-methyl-3-hydroxy-dodecanoyl-ACP + NADP+  (cytoplasm)
   Genes: HP2018_RS02670 or HP2018_RS02155

41. 10-methyl-3-hydroxy-dodecanoyl-ACP hydro-lyase, EC 4.2.1.59
   10-methyl-3-hydroxy-dodecanoyl-ACP => 10-methyl-trans-dodec-2-enoyl-ACP + H2O  (cytoplasm)

42. 10-methyl-trans-dodec-2-enoyl-ACPNAD+ oxidoreductase (A-specific), EC 1.3.1.9
   10-methyl-trans-dodec-2-enoyl-ACP + H+ + NADH => 10-methyl-dodecanoyl-ACP + NAD+  (cytoplasm)
   Genes: HP2018_RS00985

43. 10-methyl-dodecanoyl-ACPmalonyl-[acyl-carrier-protein] C-acyltransferase (decarboxylating), EC 2.3.1.41
   10-methyl-dodecanoyl-ACP + H+ + Malonyl-[acyl-carrier protein] => 12-methyl-3-oxo-tetra-decanoyl-ACP + acyl carrier protein + CO2  (cytoplasm)
   Genes: HP2018_RS02660 and HP2018_RS01020

44. 12-methyl-3-oxo-tetra-decanoyl-ACPNADP+ oxidoreductase, EC 1.1.1.100
   12-methyl-3-oxo-tetra-decanoyl-ACP + H+ + NADPH <=> 12-methyl-3-hydroxy-tetra-decanoyl-ACP + NADP+  (cytoplasm)
   Genes: HP2018_RS02155 or HP2018_RS02670

45. 12-methyl-3-hydroxy-tetra-decanoyl-ACP hydro-lyase, EC 4.2.1.59
   12-methyl-3-hydroxy-tetra-decanoyl-ACP => 12-methyl-trans-tetra-dec-2-enoyl-ACP + H2O  (cytoplasm)

46. 12-methyl-trans-tetra-dec-2-enoyl-ACPNAD+ oxidoreductase (A-specific), EC 1.3.1.9
   12-methyl-trans-tetra-dec-2-enoyl-ACP + H+ + NADH => 12-methyl-tetra-decanoyl-ACP + NAD+  (cytoplasm)
   Genes: HP2018_RS00985

47. 12-methyl-tetra-decanoyl-ACPmalonyl-[acyl-carrier-protein] C-acyltransferase (decarboxylating), EC 2.3.1.41
   12-methyl-tetra-decanoyl-ACP + H+ + Malonyl-[acyl-carrier protein] => 14-methyl-3-oxo-hexa-decanoyl-ACP + acyl carrier protein + CO2  (cytoplasm)
   Genes: HP2018_RS01020 and HP2018_RS02660

48. 14-methyl-3-oxo-hexa-decanoyl-ACPNADP+ oxidoreductase, EC 1.1.1.100
   14-methyl-3-oxo-hexa-decanoyl-ACP + H+ + NADPH <=> 14-methyl-3-hydroxy-hexa-decanoyl-ACP + NADP+  (cytoplasm)
   Genes: HP2018_RS02155 or HP2018_RS02670

49. 14-methyl-3-hydroxy-hexa-decanoyl-ACP hydro-lyase, EC 4.2.1.59
   14-methyl-3-hydroxy-hexa-decanoyl-ACP => 14-methyl-trans-hexa-dec-2-enoyl-ACP + H2O  (cytoplasm)

50. 14-methyl-trans-hexa-dec-2-enoyl-ACPNAD+ oxidoreductase (A-specific), EC 1.3.1.9
   14-methyl-trans-hexa-dec-2-enoyl-ACP + H+ + NADH => 14-methyl-hexa-decanoyl-ACP + NAD+  (cytoplasm)
   Genes: HP2018_RS00985

51. 10-methyl-trans-undec-2-enoyl-ACPNAD+ oxidoreductase (A-specific), EC 1.3.1.9
   10-methyl-trans-undec-2-enoyl-ACP + H+ + NADH => 10-methyl-undecanoyl-ACP + NAD+  (cytoplasm)
   Genes: HP2018_RS00985

52. 10-methyl-undecanoyl-ACPmalonyl-[acyl-carrier-protein] C-acyltransferase (decarboxylating), EC 2.3.1.41
   10-methyl-undecanoyl-ACP + H+ + Malonyl-[acyl-carrier protein] => 12-methyl-3-oxo-tridecanoyl-ACP + acyl carrier protein + CO2  (cytoplasm)
   Genes: HP2018_RS02660 and HP2018_RS01020

53. 12-methyl-3-oxo-tridecanoyl-ACPNADP+ oxidoreductase, EC 1.1.1.100
   12-methyl-3-oxo-tridecanoyl-ACP + H+ + NADPH <=> 12-methyl-3-hydroxy-tridecanoyl-ACP + NADP+  (cytoplasm)
   Genes: HP2018_RS02670 or HP2018_RS02155

54. 12-methyl-trans-tridec-2-enoyl-ACPNAD+ oxidoreductase (A-specific), EC 1.3.1.9
   12-methyl-trans-tridec-2-enoyl-ACP + H+ + NADH => 12-methyl-tridecanoyl-ACP + NAD+  (cytoplasm)
   Genes: HP2018_RS00985

55. 12-methyl-tridecanoyl-ACPmalonyl-[acyl-carrier-protein] C-acyltransferase (decarboxylating), EC 2.3.1.41
   12-methyl-tridecanoyl-ACP + H+ + Malonyl-[acyl-carrier protein] => 14-methyl-3-oxo-pentadecanoyl-ACP + acyl carrier protein + CO2  (cytoplasm)
   Genes: HP2018_RS02660 and HP2018_RS01020

56. 14-methyl-3-oxo-pentadecanoyl-ACPNADP+ oxidoreductase, EC 1.1.1.100
   14-methyl-3-oxo-pentadecanoyl-ACP + H+ + NADPH <=> 14-methyl-3-hydroxy-pentadecanoyl-ACP + NADP+  (cytoplasm)
   Genes: HP2018_RS02155 or HP2018_RS02670

57. 14-methyl-trans-pentadec-2-enoyl-ACPNAD+ oxidoreductase (A-specific), EC 1.3.1.9
   14-methyl-trans-pentadec-2-enoyl-ACP + H+ + NADH => 14-methyl-pentadecanoyl-ACP + NAD+  (cytoplasm)
   Genes: HP2018_RS00985

58. 4-methyl-trans-pent-2-enoyl-ACPNAD+ oxidoreductase (A-specific), EC 1.3.1.9
   4-methyl-trans-pent-2-enoyl-ACP + H+ + NADH => 4-methyl-pentanoyl-ACP + NAD+  (cytoplasm)
   Genes: HP2018_RS00985

59. 4-methyl-pentanoyl-ACPmalonyl-[acyl-carrier-protein] C-acyltransferase (decarboxylating), EC 2.3.1.41
   4-methyl-pentanoyl-ACP + H+ + Malonyl-[acyl-carrier protein] => 6-methyl-3-oxo-heptanoyl-ACP + acyl carrier protein + CO2  (cytoplasm)
   Genes: HP2018_RS01020 and HP2018_RS02660

60. 6-methyl-3-oxo-heptanoyl-ACPNADP+ oxidoreductase, EC 1.1.1.100
   6-methyl-3-oxo-heptanoyl-ACP + H+ + NADPH <=> 6-methyl-3-hydroxy-heptanoyl-ACP + NADP+  (cytoplasm)
   Genes: HP2018_RS02155 or HP2018_RS02670

61. 6-methyl-trans-hept-2-enoyl-ACPNAD+ oxidoreductase (A-specific), EC 1.3.1.9
   6-methyl-trans-hept-2-enoyl-ACP + H+ + NADH => 6-methyl-heptanoyl-ACP + NAD+  (cytoplasm)
   Genes: HP2018_RS00985

62. 6-methyl-heptanoyl-ACPmalonyl-[acyl-carrier-protein] C-acyltransferase (decarboxylating), EC 2.3.1.41
   6-methyl-heptanoyl-ACP + H+ + Malonyl-[acyl-carrier protein] => 8-methyl-3-oxo-nonanoyl-ACP + acyl carrier protein + CO2  (cytoplasm)
   Genes: HP2018_RS01020 and HP2018_RS02660

63. 8-methyl-3-oxo-nonanoyl-ACPNADP+ oxidoreductase, EC 1.1.1.100
   8-methyl-3-oxo-nonanoyl-ACP + H+ + NADPH <=> 8-methyl-3-hydroxy-nonanoyl-ACP + NADP+  (cytoplasm)
   Genes: HP2018_RS02670 or HP2018_RS02155

64. 8-methyl-trans-non-2-enoyl-ACPNAD+ oxidoreductase (A-specific), EC 1.3.1.9
   8-methyl-trans-non-2-enoyl-ACP + H+ + NADH => 8-methyl-nonanoyl-ACP + NAD+  (cytoplasm)
   Genes: HP2018_RS00985

65. 8-methyl-nonanoyl-ACPmalonyl-[acyl-carrier-protein] C-acyltransferase (decarboxylating), EC 2.3.1.41
   8-methyl-nonanoyl-ACP + H+ + Malonyl-[acyl-carrier protein] => 10-methyl-3-oxo-undecanoyl-ACP + acyl carrier protein + CO2  (cytoplasm)
   Genes: HP2018_RS02660 and HP2018_RS01020

66. 10-methyl-3-oxo-undecanoyl-ACPNADP+ oxidoreductase, EC 1.1.1.100
   10-methyl-3-oxo-undecanoyl-ACP + H+ + NADPH <=> 10-methyl-3-hydroxy-undecanoyl-ACP + NADP+  (cytoplasm)
   Genes: HP2018_RS02155 or HP2018_RS02670

67. beta-ketoacyl-ACP synthase, EC 2.3.1.41
   Acetyl-ACP + H+ + Malonyl-[acyl-carrier protein] => acyl carrier protein + Acetoacetyl-ACP + CO2  (cytoplasm)
   Genes: HP2018_RS01020 and HP2018_RS02660

68. 3-oxoacyl-[acyl-carrier-protein] reductase (n-C4:0), EC 1.1.1.100
   Acetoacetyl-ACP + H+ + NADPH <=> (3R)-3-Hydroxyacyl-[acyl-carrier protein] + NADP+  (cytoplasm)
   Genes: HP2018_RS02155 or HP2018_RS02670 or WP_001160865.1

69. 3-hydroxyacyl-[acyl-carrier-protein] dehydratase (n-C4:0), EC 4.2.1.59
   (3R)-3-Hydroxyacyl-[acyl-carrier protein] => But-2-enoyl-[acyl-carrier protein] + H2O  (cytoplasm)

70. enoyl-[acyl-carrier-protein] reductase (NADH) (n-C4:0), EC 1.3.1.9
   But-2-enoyl-[acyl-carrier protein] + H+ + NADH => Butyryl-ACP (n-C4:0ACP) + NAD+  (cytoplasm)
   Genes: HP2018_RS00985

71. 3-oxoacyl-[acyl-carrier-protein] synthase (n-C6:0), EC 2.3.1.41
   Butyryl-ACP (n-C4:0ACP) + H+ + Malonyl-[acyl-carrier protein] => 3-Oxohexanoyl-[acyl-carrier protein] + acyl carrier protein + CO2  (cytoplasm)
   Genes: HP2018_RS01020 and HP2018_RS02660

72. 3-oxoacyl-[acyl-carrier-protein] reductase (n-C6:0), EC 1.1.1.100
   3-Oxohexanoyl-[acyl-carrier protein] + H+ + NADPH <=> (R)-3-Hydroxyhexanoyl-[acyl-carrier protein] + NADP+  (cytoplasm)
   Genes: HP2018_RS02670 or HP2018_RS02155 or WP_001160865.1

73. 3-hydroxyacyl-[acyl-carrier-protein] dehydratase (n-C6:0), EC 4.2.1.59
   (R)-3-Hydroxyhexanoyl-[acyl-carrier protein] => H2O + trans-Hex-2-enoyl-[acyl-carrier protein]  (cytoplasm)

74. enoyl-[acyl-carrier-protein] reductase (NADH) (n-C6:0), EC 1.3.1.9
   H+ + NADH + trans-Hex-2-enoyl-[acyl-carrier protein] => Hexanoyl-ACP (n-C6:0ACP) + NAD+  (cytoplasm)
   Genes: HP2018_RS00985

75. 3-oxoacyl-[acyl-carrier-protein] synthase (n-C8:0), EC 2.3.1.41
   H+ + Hexanoyl-ACP (n-C6:0ACP) + Malonyl-[acyl-carrier protein] => 3-Oxooctanoyl-[acyl-carrier protein] + acyl carrier protein + CO2  (cytoplasm)
   Genes: HP2018_RS02660 and HP2018_RS01020

76. 3-oxoacyl-[acyl-carrier-protein] reductase (n-C8:0), EC 1.1.1.100
   3-Oxooctanoyl-[acyl-carrier protein] + H+ + NADPH <=> (R)-3-Hydroxyoctanoyl-[acyl-carrier protein] + NADP+  (cytoplasm)
   Genes: HP2018_RS02155 or HP2018_RS02670 or WP_001160865.1

77. 3-hydroxyacyl-[acyl-carrier-protein] dehydratase (n-C8:0), EC 4.2.1.59
   (R)-3-Hydroxyoctanoyl-[acyl-carrier protein] => H2O + trans-Oct-2-enoyl-[acyl-carrier protein]  (cytoplasm)

78. enoyl-[acyl-carrier-protein] reductase (NADH) (n-C8:0), EC 1.3.1.9
   H+ + NADH + trans-Oct-2-enoyl-[acyl-carrier protein] => NAD+ + Octanoyl-ACP (n-C8:0ACP)  (cytoplasm)
   Genes: HP2018_RS00985

79. 3-oxoacyl-[acyl-carrier-protein] synthase (n-C10:0), EC 2.3.1.41
   H+ + Malonyl-[acyl-carrier protein] + Octanoyl-ACP (n-C8:0ACP) => 3-Oxodecanoyl-[acyl-carrier protein] + acyl carrier protein + CO2  (cytoplasm)
   Genes: HP2018_RS01020 and HP2018_RS02660

80. 3-oxoacyl-[acyl-carrier-protein] reductase (n-C10:0), EC 1.1.1.100
   3-Oxodecanoyl-[acyl-carrier protein] + H+ + NADPH <=> (R)-3-Hydroxydecanoyl-[acyl-carrier protein] + NADP+  (cytoplasm)
   Genes: HP2018_RS02670 or HP2018_RS02155 or WP_001160865.1

81. 3-hydroxyacyl-[acyl-carrier-protein] dehydratase (n-C10:0), EC 4.2.1.59
   (R)-3-Hydroxydecanoyl-[acyl-carrier protein] => H2O + trans-Dec-2-enoyl-[acyl-carrier protein]  (cytoplasm)

82. enoyl-[acyl-carrier-protein] reductase (NADH) (n-C10:0), EC 1.3.1.9
   H+ + NADH + trans-Dec-2-enoyl-[acyl-carrier protein] => Decanoyl-ACP (n-C10:0ACP) + NAD+  (cytoplasm)
   Genes: HP2018_RS00985

83. 3-oxoacyl-[acyl-carrier-protein] synthase (n-C12:0), EC 2.3.1.41
   Decanoyl-ACP (n-C10:0ACP) + H+ + Malonyl-[acyl-carrier protein] => 3-Oxododecanoyl-[acyl-carrier protein] + acyl carrier protein + CO2  (cytoplasm)
   Genes: HP2018_RS01020 and HP2018_RS02660

84. 3-oxoacyl-[acyl-carrier-protein] reductase (n-C12:0), EC 1.1.1.100
   3-Oxododecanoyl-[acyl-carrier protein] + H+ + NADPH <=> (R)-3-Hydroxydodecanoyl-[acyl-carrier protein] + NADP+  (cytoplasm)
   Genes: HP2018_RS02670 or HP2018_RS02155 or WP_001160865.1

85. 3-hydroxyacyl-[acyl-carrier-protein] dehydratase (n-C12:0), EC 4.2.1.59
   (R)-3-Hydroxydodecanoyl-[acyl-carrier protein] => H2O + trans-Dodec-2-enoyl-[acyl-carrier protein]  (cytoplasm)

86. enoyl-[acyl-carrier-protein] reductase (NADH) (n-C12:0), EC 1.3.1.9
   H+ + NADH + trans-Dodec-2-enoyl-[acyl-carrier protein] => Dodecanoyl-ACP (n-C12:0ACP) + NAD+  (cytoplasm)
   Genes: HP2018_RS00985

87. 3-oxoacyl-[acyl-carrier-protein] synthase (n-C14:0), EC 2.3.1.41
   Dodecanoyl-ACP (n-C12:0ACP) + H+ + Malonyl-[acyl-carrier protein] => 3-Oxotetradecanoyl-[acyl-carrier protein] + acyl carrier protein + CO2  (cytoplasm)
   Genes: HP2018_RS02660 and HP2018_RS01020

88. 3-oxoacyl-[acyl-carrier-protein] reductase (n-C14:0), EC 1.1.1.100
   3-Oxotetradecanoyl-[acyl-carrier protein] + H+ + NADPH <=> (R)-3-Hydroxytetradecanoyl-[acyl-carrier protein] + NADP+  (cytoplasm)
   Genes: HP2018_RS02155 or HP2018_RS02670 or WP_001160865.1

89. 3-hydroxyacyl-[acyl-carrier-protein] dehydratase (n-C14:0), EC 4.2.1.59
   (R)-3-Hydroxytetradecanoyl-[acyl-carrier protein] => H2O + trans-Tetradec-2-enoyl-[acyl-carrier protein]  (cytoplasm)

90. enoyl-[acyl-carrier-protein] reductase (NADH) (n-C14:0), EC 1.3.1.9
   H+ + NADH + trans-Tetradec-2-enoyl-[acyl-carrier protein] => Myristoyl-ACP (n-C14:0ACP) + NAD+  (cytoplasm)
   Genes: HP2018_RS00985

91. 3-oxoacyl-[acyl-carrier-protein] synthase (n-C16:0), EC 2.3.1.41
   H+ + Malonyl-[acyl-carrier protein] + Myristoyl-ACP (n-C14:0ACP) => 3-Oxohexadecanoyl-[acyl-carrier protein] + acyl carrier protein + CO2  (cytoplasm)
   Genes: HP2018_RS02660 and HP2018_RS01020

92. 3-oxoacyl-[acyl-carrier-protein] reductase (n-C16:0), EC 1.1.1.100
   3-Oxohexadecanoyl-[acyl-carrier protein] + H+ + NADPH <=> R-3-hydroxypalmitoyl-[acyl-carrier protein] + NADP+  (cytoplasm)
   Genes: HP2018_RS02670 or HP2018_RS02155 or WP_001160865.1

93. 3-hydroxyacyl-[acyl-carrier-protein] dehydratase (n-C16:0), EC 4.2.1.59
   R-3-hydroxypalmitoyl-[acyl-carrier protein] => H2O + trans-Hexadec-2-enoyl-[acyl-carrier protein]  (cytoplasm)

94. enoyl-[acyl-carrier-protein] reductase (NADH) (n-C16:0), EC 1.3.1.9
   H+ + NADH + trans-Hexadec-2-enoyl-[acyl-carrier protein] => NAD+ + Palmitoyl-ACP (n-C16:0ACP)  (cytoplasm)
   Genes: HP2018_RS00985

95. 3-oxoacyl-[acyl-carrier-protein] synthase (n-C18:0), EC 2.3.1.41
   H+ + Malonyl-[acyl-carrier protein] + Palmitoyl-ACP (n-C16:0ACP) => 3-Oxooctadecanoyl-[acyl-carrier protein] + acyl carrier protein + CO2  (cytoplasm)
   Genes: HP2018_RS01020 and HP2018_RS02660

96. 3-oxoacyl-[acyl-carrier-protein] reductase (n-C18:0), EC 1.1.1.100
   3-Oxooctadecanoyl-[acyl-carrier protein] + H+ + NADPH <=> (R)-3-Hydroxyoctadecanoyl-[acyl-carrier protein] + NADP+  (cytoplasm)
   Genes: HP2018_RS02155 or HP2018_RS02670

97. 3-hydroxyacyl-[acyl-carrier-protein] dehydratase (n-C18:0), EC 4.2.1.59
   (R)-3-Hydroxyoctadecanoyl-[acyl-carrier protein] => H2O + trans-octadec-2-enoyl-[acyl-carrier protein]  (cytoplasm)

98. enoyl-[acyl-carrier-protein] reductase (NADH) (n-C18:0), EC 1.3.1.9
   H+ + NADH + trans-octadec-2-enoyl-[acyl-carrier protein] => NAD+ + Octadecanoyl-ACP (n-C18:0ACP)  (cytoplasm)
   Genes: HP2018_RS00985

99. Fatty Acid Synthase Polyunsaturated Fatty Acid Biosynthesis, EC 2.3.1.85
   3-Oxostearoyl-ACP + H+ + NADPH => 3-Hydroxystearoyl-ACP + NADP+  (cytoplasm)
   Genes: WP_001160865.1